Terpenoid backbone biosynthesis in Lacticaseibacillus casei
Subsystem of Lactobacillus casei strain BM-LC14617 (Tjmoutinho/Lactobacillus), a genome-scale metabolic model of Lacticaseibacillus casei. It holds 10 reactions and 11 genes.
The model file names no subsystems; reactions are grouped by the subsystem or pathway that their identifiers have in BiGG, VMH, KEGG or MetaCyc, so a group may be only a fragment of its pathway.

- ATP + 4--cytidine5-diphospho-2-C-methyl-D-erythritol <-> ADP + H+ + 2-phospho-4--cytidine5-diphospho-2-C-methyl-D-erythritol in the cytosol. ATP:4-(Cytidine 5'-diphospho)-2-C-methyl-D-erythritol 2-phosphotransferase (EC 2.7.1.148), encoded by 1582__SBML_DOT1SBML_DOT__peg_._1374.
- ATP + Mevalonic acid <-> ADP + H+ + 5-phosphomevalonate in the cytosol. ATP:(R)-mevalonate 5-phosphotransferase (EC 2.7.1.36), encoded by 1582__SBML_DOT1SBML_DOT__peg_._777.
- ATP + H+ + 5-phosphomevalonate <-> ADP + 5-diphosphomevalonate in the cytosol. ATP:(R)-5-phosphomevalonate phosphotransferase (EC 2.7.4.2), encoded by 1582__SBML_DOT1SBML_DOT__peg_._2840.
- ATP + 5-diphosphomevalonate -> ADP + Phosphate + CO2 + Isopentenyldiphosphate in the cytosol. ATP:(R)-5-diphosphomevalonate carboxy-lyase (adding ATP; isopentenyl-diphosphate-forming) (EC 4.1.1.33), encoded by 1582__SBML_DOT1SBML_DOT__peg_._776.
- Isopentenyldiphosphate + Farnesyldiphosphate -> PPi + H+ + Geranylgeranyl diphosphate in the cytosol. trans,trans-Farnesyl-diphosphate:isopentenyl-diphosphate farnesyltranstransferase (EC 2.5.1.29), encoded by (1582__SBML_DOT1SBML_DOT__peg_._3124 or 1582__SBML_DOT1SBML_DOT__peg_._72) or 1582__SBML_DOT1SBML_DOT__peg_._71.
- Isopentenyldiphosphate <-> DMAPP in the cytosol. Isopentenyl-diphosphate delta3-delta2-isomerase (EC 5.3.3.2), encoded by 1582__SBML_DOT1SBML_DOT__peg_._775.
- Isopentenyldiphosphate + DMAPP -> PPi + H+ + Geranyldiphosphate in the cytosol. Dimethylallyl-diphosphate:isopentenyl-diphosphate (EC 2.5.1.1), encoded by 1582__SBML_DOT1SBML_DOT__peg_._1361.
- Isopentenyldiphosphate + Geranyldiphosphate -> PPi + H+ + Farnesyldiphosphate in the cytosol. Geranyl-diphosphate:isopentenyl-diphosphate geranyltrans-transferase (EC 2.5.1.10), encoded by 1582__SBML_DOT1SBML_DOT__peg_._1361 or 1582__SBML_DOT1SBML_DOT__peg_._1361.
- 8 Isopentenyldiphosphate + Farnesyldiphosphate <-> 8 PPi + 8 H+ + Bactoprenyl diphosphate in the cytosol. Undecaprenyl diphosphate synthase (EC 2.5.1.31), encoded by 1582__SBML_DOT1SBML_DOT__peg_._942.
- 2 NAD + CoA + Mevalonic acid <-> 2 NADH + 2 H+ + HMG-CoA in the cytosol. (R)-Mevalonate:NAD+ oxidoreductase (CoA-acetylating) (EC 1.1.1.88), encoded by 1582__SBML_DOT1SBML_DOT__peg_._186.